Path2Models BMID000000140619: Vitamin B6 metabolism
Organism: Bacillus cereus F837/76
16 reactions and 19 genes.
The model assigns no subsystems; reactions are grouped by the KEGG pathway of their KEGG reaction, so a group may be only a fragment of its pathway. Arrows are two-way because the pipeline did not curate directions.

1. ATP:pyridoxal 5'-phosphotransferase (MNXR4534_i), EC 2.7.1.35
   H(+) + pyridoxamine 5'-phosphate(1-) + ADP <-> ATP + pyridoxaminium(1+)  (intracellular)
   Genes: bcf_27180

2. pyridoxamine-5'-phosphate phosphohydrolase (MNXR3064_i), EC 3.1.3.74
   H2O + pyridoxamine 5'-phosphate(1-) <-> pyridoxaminium(1+) + phosphate  (intracellular)
   Genes: bcf_27180

3. ATP:pyridoxine 5'-phosphotransferase (MNXR4539_i), EC 2.7.1.-, 2.7.1.35
   H(+) + pyridoxine 5'-phosphate(2-) + ADP <-> ATP + pyridoxine  (intracellular)
   Genes: bcf_27180

4. pyridoxine-5'-phosphate phosphohydrolase (MNXR4141_i), EC 3.1.3.74
   H2O + pyridoxine 5'-phosphate(2-) <-> pyridoxine + phosphate  (intracellular)
   Genes: bcf_27180

5. R07406 (MNXR60406_i), EC 1.1.1.262
   2 H(+) + (2S)-2-amino-3-oxo-4-(phosphonatooxy)butanoate <-> 3-ammonio-2-oxopropyl phosphate(1-) + CO(2)  (intracellular)

6. pyridoxine 5'-phosphate synthase (MNXR8716_i), EC 2.6.99.2
   H(+) + 2 H2O + pyridoxine 5'-phosphate(2-) + phosphate <-> 3-ammonio-2-oxopropyl phosphate(1-) + 1-deoxy-D-xylulose 5-phosphate(2-)  (intracellular)

7. Pyridoxine 5-phosphate:oxygen oxidoreductase (MNXR4138_i), EC 1.4.3.5
   dioxygen + pyridoxine 5'-phosphate(2-) <-> pyridoxal 5'-phosphate + hydrogen peroxide  (intracellular)

8. Pyridoxal 5-phosphate synthase (MNXR60414_i), EC 4.3.3.6
   H(+) + pyridoxal 5'-phosphate + 3 H2O + L-glutamate + phosphate <-> D-ribulose 5-phosphate(2-) + L-glutamine zwitterion + D-glyceraldehyde 3-phosphate  (intracellular)
   Genes: bcf_00085 or bcf_00080

9. ATP:pyridoxal 5'-phosphotransferase (MNXR4538_i), EC 2.7.1.35
   H(+) + pyridoxal 5'-phosphate + ADP <-> ATP + pyridoxal  (intracellular)
   Genes: bcf_27180

10. pyridoxal-5'-phosphate phosphohydrolase (MNXR4543_i), EC 3.1.3.74
   pyridoxal + phosphate <-> pyridoxal 5'-phosphate + H2O  (intracellular)
   Genes: bcf_27180

11. Pyridoxal:NAD+ 4-oxidoreductase (MNXR6819_i), EC 1.1.1.107
   H(+) + NADH(2-) + 4-pyridoxolactone <-> pyridoxal + NAD(+)  (intracellular)
   Genes: MetaCyc_GHGC_208_MONOMER or MetaCyc_GHGC_1810_MONOMER or MetaCyc_GHGC_1930_MONOMER or MetaCyc_GHGC_2333_MONOMER or MetaCyc_GHGC_2719_MONOMER or MetaCyc_GHGC_3524_MONOMER or MetaCyc_GHGC_3757_MONOMER or MetaCyc_GHGC_3824_MONOMER or MetaCyc_GHGC_3825_MONOMER or MetaCyc_GHGC_3995_MONOMER or MetaCyc_GHGC_4638_MONOMER

12. NAD-dependent threonine 4-phosphate dehydrogenase (MNXR56517_i), EC 1.1.1.262
   2 H(+) + NADH(2-) + (2S)-2-amino-3-oxo-4-(phosphonatooxy)butanoate <-> 4-(phosphonooxy)-L-threonine + NAD(+)  (intracellular)

13. 4-phospho-D-erythronate:NAD+ 2-oxidoreductase (MNXR4160_i), EC 1.1.1.290
   H(+) + NADH(2-) + (R)-3-hydroxy-2-oxo-4-(phosphonatoooxy)butanoate <-> 4-O-phosphonato-D-erythronate(3-) + NAD(+)  (intracellular)
   Genes: MetaCyc_GHGC_3233_MONOMER

14. D-erythrose 4-phosphate:NAD+ oxidoreductase (MNXR1822_i), EC 1.2.1.72
   H2O + D-erythrose 4-phosphate(2-) + NAD(+) <-> 2 H(+) + NADH(2-) + 4-O-phosphonato-D-erythronate(3-)  (intracellular)
   Genes: MetaCyc_GHGC_4591_MONOMER

15. O-Phospho-4-hydroxy-L-threonine phospho-lyase (adding water) (MNXR239_i), EC 4.2.3.1
   H2O + 4-(phosphonooxy)-L-threonine <-> 4-hydroxy-L-threonine + phosphate  (intracellular)
   Genes: bcf_09690

16. O-Phospho-4-hydroxy-L-threonine:2-oxoglutarate aminotransferase (MNXR32039_i), EC 2.6.1.52
   2-oxoglutarate + 4-(phosphonooxy)-L-threonine <-> (R)-3-hydroxy-2-oxo-4-(phosphonatoooxy)butanoate + L-glutamate  (intracellular)
   Genes: bcf_16170 or MetaCyc_GHGC_3234_MONOMER

Genes: bcf_00085, bcf_00080, bcf_27180, bcf_09690, bcf_16170, MetaCyc_GHGC_3234_MONOMER, MetaCyc_GHGC_208_MONOMER, MetaCyc_GHGC_1810_MONOMER, MetaCyc_GHGC_1930_MONOMER, MetaCyc_GHGC_2333_MONOMER, MetaCyc_GHGC_2719_MONOMER, MetaCyc_GHGC_3524_MONOMER, MetaCyc_GHGC_3757_MONOMER, MetaCyc_GHGC_3824_MONOMER, MetaCyc_GHGC_3825_MONOMER, MetaCyc_GHGC_3995_MONOMER, MetaCyc_GHGC_4638_MONOMER, MetaCyc_GHGC_3233_MONOMER, MetaCyc_GHGC_4591_MONOMER